Organism: Bos taurus
Category: Metabolic
Propagated by homology from PW041259

Summary
A triglyceride (TG, triacylglycerol, TAG, or triacylglyceride) is an ester derived from glycerol and three fatty acids. Triglycerides are the main constituents of body fat in humans and other animals, as well as vegetable fat. They are also present in the blood to enable the bidirectional transference of adipose fat and blood glucose from the liver, and are a major component of human skin oils. (Wikipedia) De novo biosynthesis of triglycerides is also known as the phosphatidic acid pathway, and it is mainly associated with the liver and adipose tissue. All membrane-localized enzymes are coloured dark green in the image. First, dihydroxyacetone phosphate (or glycerone phosphate) from glycolysis is used by the cytosolic enzyme glycerol-3-phosphate dehydrogenase [NAD(+)] to synthesize sn-glycerol 3-phosphate. Second, the mitochondrial outer membrane enzyme glycerol-3-phosphate acyltransferase esterifies an acyl-group to the sn-1 position of sn-glycerol 3-phosphate to form 1-acyl-sn-glycerol 3-phosphate (lysophosphatidic acid or LPA). The next three steps are localized to the endoplasmic reticulum membrane. The enzyme 1-acyl-sn-glycerol-3-phosphate acyltransferase converts LPA into phosphatidic acid (1,2-diacyl-sn-glycerol 3-phosphate) by esterifying an acyl-group to the sn-2 position of the glycerol backbone. Next, magnesium-dependent phosphatidate phosphatase catalyzes the conversion of phosphatidic acid into diacylglycerol. Last, the enzyme diacylglycerol O-acyltransferase synthesizes triacylglycerol from diacylglycerol and a fatty acyl-CoA.

Proteins
Glycerol-3-phosphate dehydrogenase [NAD(+)], cytoplasmic (GPD1, Q5EA88)

Metabolites
Anteisopentacosanoyl-CoA; Coenzyme A; DG(i-20:0/a-25:0/0:0); Dihydroxyacetone phosphate; Glycerol 3-phosphate; Hydrogen Ion; Isoeicosanoyl-CoA; Isononadecanoyl-CoA; LysoPA(i-20:0/0:0); NAD; NADH; PA(i-20:0/a-25:0); Phosphate; TG(i-20:0/a-25:0/i-19:0); Water

Reactions among these elements
1. Dihydroxyacetone phosphate + NADH => Glycerol 3-phosphate + NAD; catalysed by Glycerol-3-phosphate dehydrogenase [NAD(+)], cytoplasmic (GPD1)
2. Isoeicosanoyl-CoA + Glycerol 3-phosphate => Coenzyme A + LysoPA(i-20:0/0:0); catalysed by Glycerol-3-phosphate acyltransferase (GNPAT)
3. LysoPA(i-20:0/0:0) + Anteisopentacosanoyl-CoA => Coenzyme A + PA(i-20:0/a-25:0); catalysed by 1-Acyl-sn-glycerol-3-phosphate acyltransferase
4. PA(i-20:0/a-25:0) + Water => DG(i-20:0/a-25:0/0:0) + Phosphate; catalysed by Phosphatidate phosphatase
5. DG(i-20:0/a-25:0/0:0) + Isononadecanoyl-CoA => TG(i-20:0/a-25:0/i-19:0) + Coenzyme A; catalysed by Diacylglycerol O-acyltransferase

Pathway: De Novo Triacylglycerol Biosynthesis TG(i-20:0/a-25:0/i-19:0) (PW165777)